Model Exported from COBRA Toolbox (hongzhonglu/yeast_GEM_multi_omics_analysis): Pantothenate and coa biosynthesis
Organism: Saccharomyces cerevisiae S288C
9 reactions and 10 genes.

1. 2-dehydropantoate 2-reductase
   2-dehydropantoate + H+ + NADPH → (R)-pantoate + NADP(+)  (cytoplasm)
   Genes: PAN5 [YHR063C]

2. pantothenate synthase
   (R)-pantoate + ATP + beta-alanine → (R)-pantothenate + AMP + diphosphate + H+  (cytoplasm)
   Genes: PAN6 [YIL145C]

3. pantothenate kinase
   (R)-pantothenate + ATP → (R)-4'-phosphopantothenic acid + ADP + H+  (cytoplasm)
   Genes: CAB1 [YDR531W]

4. phosphopantothenate-cysteine ligase
   (R)-4'-phosphopantothenic acid + CTP + L-cysteine → CMP + diphosphate + H+ + N-[(R)-4-phosphonopantothenoyl]-L-cysteine  (cytoplasm)
   Genes: CAB2 [YIL083C]

5. phosphopantothenoylcysteine decarboxylase
   H+ + N-[(R)-4-phosphonopantothenoyl]-L-cysteine → carbon dioxide + pantetheine 4'-phosphate  (cytoplasm)
   Genes: CAB3 [YKL088W] and SIS2 [YKR072C] and VHS3 [YOR054C]

6. pantetheine-phosphate adenylyltransferase
   ATP + H+ + pantetheine 4'-phosphate → 3'-dephospho-CoA + diphosphate  (cytoplasm)
   Genes: CAB4 [YGR277C]

7. dephospho-CoA kinase
   3'-dephospho-CoA + ATP → ADP + coenzyme A + H+  (cytoplasm)
   Genes: CAB5 [YDR196C]

8. 3-methyl-2-oxobutanoate hydroxymethyltransferase
   3-methyl-2-oxobutanoate + 5,10-methylenetetrahydrofolate + H2O → 2-dehydropantoate + THF  (cytoplasm)
   Genes: ECM31 [YBR176W]

9. panthetheine-phosphate adenylyltransferase
   ATP + H+ + pantetheine 4'-phosphate → 3'-dephospho-CoA + diphosphate  (cytoplasm)